Methionine and cysteine metabolism in Erysipelothrix rhusiopathiae str Fujisawa
Subsystem of AGORA2 Erysipelothrix rhusiopathiae str Fujisawa, a genome-scale metabolic model of Erysipelothrix rhusiopathiae str Fujisawa, version 2.01. It holds 10 reactions and 8 genes.

1. S-adenosylhomocysteine nucleosidase reversible, EC 3.2.2.9
   S-Adenosyl-L-homocysteine + H2O <=> Adenine + S-Ribosyl-L-homocysteine  (cytosol)
   Genes: ERH_RS04700 and ERH_RS04700

2. ribosylhomocysteinase, EC 4.4.1.21
   H2O + S-Ribosyl-L-homocysteine => L-homocysteine + D-ribose  (cytosol)

3. cystathionine b-lyase, EC 4.4.1.8
   L-cystathionine + H2O => L-homocysteine + Ammonium + Pyruvate  (cytosol)
   Genes: ERH_RS06360

4. L-methionine-S-oxide reductase, reversible, EC 1.8.4.13, 1.8.4.14
   L-Methionine Sulfoxide + Reduced thioredoxin <=> H2O + L-methionine + Oxidized thioredoxin  (cytosol)
   Genes: ERH_RS00530

5. Methionine Adenosyltransferase, EC 2.5.1.6
   ATP + H2O + L-methionine => S-Adenosyl-L-methionine + phosphate + Diphosphate  (cytosol)
   Genes: ERH_RS02835

6. cysteine synthase (Thiosulfate), EC 2.5.1.47
   O-Acetyl-L-serine + Reduced thioredoxin + thiosulfate(2-) <=> Acetate + L-cysteine + H+ + Sulfite + Oxidized thioredoxin  (cytosol)
   Genes: ERH_RS02435

7. Cysteine Desulfhydrase, EC 4.4.1.1
   L-cysteine + H2O => Hydrogen sulfide + Ammonium + Pyruvate  (cytosol)
   Genes: ERH_RS06360

8. cysteine synthase, EC 2.5.1.47
   O-Acetyl-L-serine + Hydrogen sulfide => Acetate + L-cysteine + H+  (cytosol)
   Genes: ERH_RS02435

9. Serine acetyltransferase (EC 2.3.1.30)
   Acetyl-CoA + L-serine => O-Acetyl-L-serine + CoA  (cytosol)
   Genes: ERH_RS02195

10. L-Serine Ammonia-Lyase Ec:4.3.1.17
   L-serine => Ammonium + Pyruvate  (cytosol)
   Genes: ERH_RS06785 and ERH_RS06790